Valine, leucine and isoleucine degradation - Helicobacter pylori SJM180
KEGG pathway hpm00280
Organism: Helicobacter pylori SJM180 (Prokaryotes > Bacteria > Campylobacterota > Helicobacter)
Genes are placed on KEGG's reference pathway by orthology. The organism may not use every step.
Class: Metabolism > Amino acid metabolism

## Reactions
  L-Leucine <=> 4-Methyl-2-oxopentanoate. L-Leucine + 2-Oxoglutarate <=> 4-Methyl-2-oxopentanoate + L-Glutamate (R01090, EC 2.6.1.42). Catalysed by branched-chain amino acid aminotransferase: HPSJM_07485.
  Acetyl-CoA <=> Acetoacetyl-CoA. 2 Acetyl-CoA <=> CoA + Acetoacetyl-CoA (R00238, EC 2.3.1.9). Catalysed by acetyl-CoA C-acetyltransferase: HPSJM_03500.
  (S)-3-Hydroxyisobutyrate <=> (S)-Methylmalonate semialdehyde. (S)-3-Hydroxyisobutyrate + NAD+ <=> (S)-Methylmalonate semialdehyde + NADH + H+ (R05066, EC 1.1.1.31). Catalysed by 3-hydroxyisobutyrate dehydrogenase: HPSJM_03265.
  Acetoacetate <=> Acetoacetyl-CoA. Succinyl-CoA + Acetoacetate <=> Succinate + Acetoacetyl-CoA (R00410, EC 2.8.3.5). Catalysed by 3-oxoacid CoA-transferase subunit A: HPSJM_03505; 3-oxoacid CoA-transferase subunit B: HPSJM_03510.
  L-Valine <=> 3-Methyl-2-oxobutanoic acid. L-Valine + 2-Oxoglutarate <=> 3-Methyl-2-oxobutanoic acid + L-Glutamate (R01214, EC 2.6.1.42). Catalysed by branched-chain amino acid aminotransferase: HPSJM_07485.
  L-Isoleucine <=> (S)-3-Methyl-2-oxopentanoic acid. L-Isoleucine + 2-Oxoglutarate <=> (S)-3-Methyl-2-oxopentanoic acid + L-Glutamate (R02199, EC 2.6.1.42). Catalysed by branched-chain amino acid aminotransferase: HPSJM_07485.

## Compounds on the reference map, across all species
Acetyl-CoA; Thiamin diphosphate; Succinyl-CoA; Propanoyl-CoA; L-Leucine; 3-Methyl-2-oxobutanoic acid; Acetoacetate; L-Valine; 4-Methyl-2-oxopentanoate; Acetoacetyl-CoA; 2-Methyl-3-oxopropanoate; (S)-3-Hydroxy-3-methylglutaryl-CoA; L-Isoleucine; 2-Methylpropanoyl-CoA; (S)-3-Methyl-2-oxopentanoic acid; (S)-Methylmalonyl-CoA; (R)-3-Amino-2-methylpropanoate; (R)-Methylmalonyl-CoA; Methylmalonate; 3-Methylbutanoyl-CoA; 3-Methylcrotonyl-CoA; 3-Methylglutaconyl-CoA; L-3-Aminoisobutanoate; 2-Methylacetoacetyl-CoA; 2-Methylbut-2-enoyl-CoA; 2-Methylprop-2-enoyl-CoA; (2S,3S)-3-Hydroxy-2-methylbutanoyl-CoA; Branched chain fatty acid; 3-Hydroxyisovaleryl-CoA; (S)-3-Hydroxyisobutyryl-CoA; (S)-3-Hydroxyisobutyrate; (S)-Methylmalonate semialdehyde; Enzyme N6-(lipoyl)lysine; Enzyme N6-(dihydrolipoyl)lysine; 3-Methyl-1-hydroxybutyl-ThPP; [Dihydrolipoyllysine-residue (2-methylpropanoyl)transferase] S-(3-methylbutanoyl)dihydrolipoyllysine; 2-Methyl-1-hydroxypropyl-ThPP; [Dihydrolipoyllysine-residue (2-methylpropanoyl)transferase] S-(2-methylpropanoyl)dihydrolipoyllysine; 2-Methyl-1-hydroxybutyl-ThPP; [Dihydrolipoyllysine-residue (2-methylpropanoyl)transferase] S-(2-methylbutanoyl)dihydrolipoyllysine; (S)-2-Methylbutanoyl-CoA; 3-Hydroxyisovalerate

## Related pathways
  Citrate cycle (TCA cycle); Pyrimidine metabolism; Valine, leucine and isoleucine biosynthesis; Propanoate metabolism; Terpenoid backbone biosynthesis
